A KEGG organism pathway
Organism: Ruminococcus bovis (Prokaryotes > Bacteria > Clostridia > Ruminococcus)
The steps and any description are KEGG's general ones. This genome's genes are matched to them by orthology.

Reaction sequence 1 (genes listed for only part of it):
1) IMP => Xanthosine 5'-phosphate. IMP + NAD+ + H2O <=> Xanthosine 5'-phosphate + NADH + H+ (R01130, EC 1.1.1.205). Catalysed by IMP dehydrogenase: guaB (E5Z56_04825).
2) Xanthosine 5'-phosphate => GMP. ATP + Xanthosine 5'-phosphate + Ammonia <=> AMP + Diphosphate + GMP (R01230, EC 6.3.5.2). Catalysed by GMP synthase (glutamine-hydrolysing): guaA (E5Z56_09640). Alternatively: ATP + Xanthosine 5'-phosphate + L-Glutamine + H2O <=> AMP + Diphosphate + GMP + L-Glutamate (R01231, EC 6.3.5.2). Catalysed by GMP synthase (glutamine-hydrolysing): guaA.
3) GMP <=> GDP. ATP + GMP <=> ADP + GDP (R00332, EC 2.7.4.8). Catalysed by guanylate kinase: E5Z56_00025, E5Z56_11505.
4) GDP <=> GTP. Reaction R00330. No gene is listed for this step.

Reaction sequence 2 (genes listed for only part of it):
1) IMP => N6-(1,2-Dicarboxyethyl)-AMP. GTP + IMP + L-Aspartate <=> GDP + Orthophosphate + N6-(1,2-Dicarboxyethyl)-AMP (R01135, EC 6.3.4.4). Catalysed by adenylosuccinate synthase: E5Z56_09635.
2) N6-(1,2-Dicarboxyethyl)-AMP => AMP. N6-(1,2-Dicarboxyethyl)-AMP <=> Fumarate + AMP (R01083, EC 4.3.2.2). Catalysed by adenylosuccinate lyase: E5Z56_09630.
3) AMP <=> ADP. ATP + AMP <=> 2 ADP (R00127, EC 2.7.4.3). Catalysed by adenylate kinase: E5Z56_07035.
4) ADP <=> ATP. Reaction R00331. No gene is listed for this step.

Reaction sequence 3 (genes listed for only part of it):
1) UMP <=> UDP. ATP + UMP <=> ADP + UDP (R00158, EC 2.7.4.22). Catalysed by uridylate kinase: E5Z56_11210.
2) UDP <=> UTP. Reaction R00156. No gene is listed for this step.
3) UTP => CTP. ATP + UTP + Ammonia <=> ADP + Orthophosphate + CTP (R00571, EC 6.3.4.2). Catalysed by CTP synthase: E5Z56_07305. Alternatively: ATP + UTP + L-Glutamine + H2O <=> ADP + Orthophosphate + CTP + L-Glutamate (R00573, EC 6.3.4.2). Catalysed by CTP synthase: E5Z56_07305.
4) CTP <=> CDP. Reaction R00570. No gene is listed for this step.

Reaction sequence 4 (genes listed for only part of it):
1) UDP <=> dUDP. Reaction R02018. No gene is listed for this step.
2) dUDP <=> dUTP. Reaction R02331. No gene is listed for this step.
3) dUTP => dUMP. dUTP + H2O <=> dUMP + Diphosphate (R02100, EC 3.6.1.23). Catalysed by dUTP diphosphatase: E5Z56_04685.
4) dUMP => dTMP. 5,10-Methylenetetrahydrofolate + dUMP + NADPH + H+ <=> Tetrahydrofolate + dTMP + NADP+ (R06613, EC 2.1.1.148). Catalysed by thymidylate synthase (FAD): E5Z56_08390.
5) dTMP => dTDP. ATP + dTMP <=> ADP + dTDP (R02094, EC 2.7.4.9). Catalysed by dTMP kinase: E5Z56_08395.
6) dTDP <=> dTTP. Reaction R02093. No gene is listed for this step.

Further reactions:
- Adenosine => Inosine. Adenosine + H2O <=> Inosine + Ammonia (R01560, EC 3.5.4.4). Catalysed by purine-nucleoside/S-methyl-5'-thioadenosine phosphorylase / adenosine deaminase: pgeF (E5Z56_09040).
- Inosine <=> Hypoxanthine. Inosine + Orthophosphate <=> Hypoxanthine + alpha-D-Ribose 1-phosphate (R01863, EC 2.4.2.1). Catalysed by purine-nucleoside/S-methyl-5'-thioadenosine phosphorylase / adenosine deaminase: pgeF.
- Guanosine <=> Guanine. Guanosine + Orthophosphate <=> Guanine + alpha-D-Ribose 1-phosphate (R02147, EC 2.4.2.1). Catalysed by purine-nucleoside/S-methyl-5'-thioadenosine phosphorylase / adenosine deaminase: pgeF.
- Adenine <=> AMP. AMP + Diphosphate <=> Adenine + 5-Phospho-alpha-D-ribose 1-diphosphate (R00190, EC 2.4.2.7). Catalysed by adenine phosphoribosyltransferase: E5Z56_08240.
- Adenine => Hypoxanthine. Adenine + H2O <=> Hypoxanthine + Ammonia (R01244, EC 3.5.4.2). Catalysed by adenine deaminase: ade (E5Z56_07545).
- Hypoxanthine => IMP. IMP + Diphosphate <=> Hypoxanthine + 5-Phospho-alpha-D-ribose 1-diphosphate (R01132, EC 2.4.2.8). Catalysed by hypoxanthine phosphoribosyltransferase: hpt (E5Z56_08375).
- dGMP => Deoxyguanosine. dGMP + H2O <=> Deoxyguanosine + Orthophosphate (R01968, EC 3.1.3.89). Catalysed by 5'-deoxynucleotidase: E5Z56_01260.
- Guanine => GMP. GMP + Diphosphate <=> Guanine + 5-Phospho-alpha-D-ribose 1-diphosphate (R01229, EC 2.4.2.22, 2.4.2.8). Catalysed by hypoxanthine phosphoribosyltransferase: hpt; xanthine phosphoribosyltransferase: E5Z56_04885.
- dGMP <=> dGDP. ATP + dGMP <=> ADP + dGDP (R02090, EC 2.7.4.8). Catalysed by guanylate kinase: E5Z56_00025, E5Z56_11505.
- Uracil => UMP. UMP + Diphosphate <=> Uracil + 5-Phospho-alpha-D-ribose 1-diphosphate (R00966, EC 2.4.2.9). Catalysed by uracil phosphoribosyltransferase: E5Z56_09595.
- CMP <=> CDP. ATP + CMP <=> ADP + CDP (R00512, EC 2.7.4.25). Catalysed by CMP/dCMP kinase: E5Z56_11365.
- dCMP => dUMP. dCMP + H2O <=> dUMP + Ammonia (R01663, EC 3.5.4.12). Catalysed by dCMP deaminase: E5Z56_04865.
- dUMP => dUDP. ATP + dUMP <=> ADP + dUDP (R02098, EC 2.7.4.9). Catalysed by dTMP kinase: E5Z56_08395.
- dUMP => Deoxyuridine. dUMP + H2O <=> Deoxyuridine + Orthophosphate (R02102, EC 3.1.3.89). Catalysed by 5'-deoxynucleotidase: E5Z56_01260.
- dCMP => Deoxycytidine. dCMP + H2O <=> Deoxycytidine + Orthophosphate (R01664, EC 3.1.3.89). Catalysed by 5'-deoxynucleotidase: E5Z56_01260.
- dCMP <=> dCDP. ATP + dCMP <=> ADP + dCDP (R01665, EC 2.7.4.25). Catalysed by CMP/dCMP kinase: E5Z56_11365.
- dTMP => Thymidine. dTMP + H2O <=> Thymidine + Orthophosphate (R01569, EC 3.1.3.89). Catalysed by 5'-deoxynucleotidase: E5Z56_01260.
- dTTP => dTMP. dTTP + H2O <=> dTMP + Diphosphate (R11323, EC 3.6.1.9). Catalysed by nucleoside triphosphate diphosphatase: mazG (E5Z56_09240).
- Adenosine <=> Adenine. Adenosine + Orthophosphate <=> Adenine + alpha-D-Ribose 1-phosphate (R01561, EC 2.4.2.1). Catalysed by purine-nucleoside/S-methyl-5'-thioadenosine phosphorylase / adenosine deaminase: pgeF.
- Xanthine => Xanthosine 5'-phosphate. Xanthosine 5'-phosphate + Diphosphate <=> Xanthine + 5-Phospho-alpha-D-ribose 1-diphosphate (R02142, EC 2.4.2.22, 2.4.2.8). Catalysed by hypoxanthine phosphoribosyltransferase: hpt; xanthine phosphoribosyltransferase: E5Z56_04885.
- ATP => AMP. ATP + H2O <=> AMP + Diphosphate (R00087, EC 3.6.1.9). Catalysed by nucleoside triphosphate diphosphatase: mazG.
- ATP => dATP. ATP + Formate <=> dATP + CO2 + H2O (R11634, EC 1.1.98.6). Catalysed by ribonucleoside-triphosphate reductase (formate): E5Z56_00970.
- GTP => GMP. GTP + H2O <=> GMP + Diphosphate (R00426, EC 3.6.1.9). Catalysed by nucleoside triphosphate diphosphatase: mazG.
- GTP => dGTP. GTP + Formate <=> dGTP + CO2 + H2O (R11633, EC 1.1.98.6). Catalysed by ribonucleoside-triphosphate reductase (formate): E5Z56_00970.
- UTP => UMP. UTP + H2O <=> UMP + Diphosphate (R00662, EC 3.6.1.9). Catalysed by nucleoside triphosphate diphosphatase: mazG.
- UTP => dUTP. UTP + Formate <=> dUTP + CO2 + H2O (R11635, EC 1.1.98.6). Catalysed by ribonucleoside-triphosphate reductase (formate): E5Z56_00970.
- CTP => CMP. CTP + H2O <=> CMP + Diphosphate (R00515, EC 3.6.1.9). Catalysed by nucleoside triphosphate diphosphatase: mazG.
- CTP => dCTP. CTP + Formate <=> dCTP + CO2 + H2O (R11636, EC 1.1.98.6). Catalysed by ribonucleoside-triphosphate reductase (formate): E5Z56_00970.
- XTP => Xanthosine 5'-phosphate. XTP + H2O <=> Xanthosine 5'-phosphate + Diphosphate (R02720, EC 3.6.1.66). Catalysed by XTP/dITP diphosphohydrolase: rdgB (E5Z56_11020).
- dITP => 2'-Deoxyinosine 5'-phosphate. dITP + H2O <=> 2'-Deoxyinosine 5'-phosphate + Diphosphate (R03531, EC 3.6.1.66). Catalysed by XTP/dITP diphosphohydrolase: rdgB.
- 2'-Deoxyinosine 5'-phosphate => Deoxyinosine. 2'-Deoxyinosine 5'-phosphate + H2O <=> Deoxyinosine + Orthophosphate (R12958, EC 3.1.3.89). Catalysed by 5'-deoxynucleotidase: E5Z56_01260.
- dAMP <=> dADP. ATP + dAMP <=> ADP + dADP (R01547, EC 2.7.4.3). Catalysed by adenylate kinase: E5Z56_07035.
- dAMP => Deoxyadenosine. dAMP + H2O <=> Deoxyadenosine + Orthophosphate (R02088, EC 3.1.3.89). Catalysed by 5'-deoxynucleotidase: E5Z56_01260.

The pathway described above: Nucleotide metabolism - Ruminococcus bovis
KEGG pathway ruj01232
Class: Pathway map
